Peptide metabolism in Staphylococcus aureus subsp aureus 21193
Subsystem of AGORA2 Staphylococcus aureus subsp aureus 21193, a genome-scale metabolic model of Staphylococcus aureus subsp aureus 21193, version 2.01. It holds 18 reactions and 3 genes.

reaction | equation | compartment | EC | gene rule | PMID
Hydrolysis of L-alanyl-L-aspartate | L-alanyl-L-aspartate + Water ⇌ L-alanine + L-aspartate | cytosol | 3.4.11.23 | SA21193_RS09925 or SA21193_RS03715 or SA21193_RS10855 | -
Hydrolysis of L-alanyl-L-glutamine | L-alanyl-L-glutamine + Water ⇌ L-alanine + L-glutamine | cytosol | 3.4.11.23 | SA21193_RS09925 or SA21193_RS03715 or SA21193_RS10855 | -
Hydrolysis of L-alanyl-L-glutamate | L-alanyl-L-glutamate + Water ⇌ L-alanine + L-glutamate | cytosol | 3.4.11.23 | SA21193_RS09925 or SA21193_RS03715 or SA21193_RS10855 | -
Hydrolysis of L-alanylglycine | L-alanylglycine + Water ⇌ L-alanine + Glycine | cytosol | 3.4.11.23 | SA21193_RS09925 or SA21193_RS03715 or SA21193_RS10855 | -
Hydrolysis of L-alanyl-L-histidine | L-alanyl-L-histidine + Water ⇌ L-alanine + L-histidine | cytosol | 3.4.11.23 | SA21193_RS09925 or SA21193_RS03715 or SA21193_RS10855 | -
Hydrolysis of L-alanyl-L-leucine | L-alanyl-L-leucine + Water ⇌ L-alanine + L-leucine | cytosol | 3.4.11.23 | SA21193_RS09925 or SA21193_RS03715 or SA21193_RS10855 | -
Hydrolysis of L-alanyl-L-threonine | L-alanyl-L-threonine + Water ⇌ L-alanine + L-threonine | cytosol | 3.4.11.23 | SA21193_RS09925 or SA21193_RS03715 or SA21193_RS10855 | -
Hydrolysis of L-methionyl-L-alanine | Water + L-methionyl-L-alanine ⇌ L-alanine + L-methionine | cytosol | 3.4.11.23 | SA21193_RS09925 or SA21193_RS03715 or SA21193_RS10855 | -
Hydrolysis of Glycyl-L-methionine | Glycyl-L-methionine + Water ⇌ Glycine + L-methionine | cytosol | 3.4.11.23 | SA21193_RS09925 or SA21193_RS03715 or SA21193_RS10855 | -
Hydrolysis of Glycyl-L-asparagine | Glycyl-L-asparagine + Water ⇌ L-asparagine + Glycine | cytosol | 3.4.11.23 | SA21193_RS09925 or SA21193_RS03715 or SA21193_RS10855 | -
Hydrolysis of Glycyl-L-aspartate | Glycyl-L-aspartate + Water ⇌ L-aspartate + Glycine | cytosol | 3.4.11.23 | SA21193_RS09925 or SA21193_RS03715 or SA21193_RS10855 | -
Hydrolysis of Glycyl-L-glutamine | Glycyl-L-glutamine + Water ⇌ L-glutamine + Glycine | cytosol | 3.4.11.23 | SA21193_RS09925 or SA21193_RS03715 or SA21193_RS10855 | -
Hydrolysis of Glycyl-L-glutamate | Glycyl-L-glutamate + Water ⇌ L-glutamate + Glycine | cytosol | 3.4.11.23 | SA21193_RS09925 or SA21193_RS03715 or SA21193_RS10855 | -
Hydrolysis of Glycylleucine | Glycylleucine + Water ⇌ Glycine + L-leucine | cytosol | 3.4.11.2 | SA21193_RS09925 or SA21193_RS03715 or SA21193_RS10855 | -
Hydrolysis of Glycylphenylalanine | Glycylphenylalanine + Water ⇌ Glycine + L-phenylalanine | cytosol | 3.4.11.2 | SA21193_RS09925 or SA21193_RS03715 or SA21193_RS10855 | -
Hydrolysis of Prolylglycine | Glycylproline + Water ⇌ Glycine + L-proline | cytosol | 3.4.13.18 | SA21193_RS09925 or SA21193_RS03715 or SA21193_RS10855 | -
Hydrolysis of Glycyl-L-tyrosine | Glycyl-L-tyrosine + Water ⇌ Glycine + L-tyrosine | cytosol | 3.4.11.23 | SA21193_RS09925 or SA21193_RS03715 or SA21193_RS10855 | -
Gly-Cys aminopeptidase | Gly-Cys + Water → L-cysteine + Glycine | cytosol | - | SA21193_RS09925 or SA21193_RS03715 or SA21193_RS10855 | -

Genes: SA21193_RS09925, SA21193_RS03715, SA21193_RS10855